One subsystem of gimme_rna_output (diCenzo-GC/Tn-Core), a genome-scale metabolic model of an organism or community that the file does not name: 6 reactions and 5 genes.
The model file names no subsystems; reactions are grouped by the subsystem or pathway that their identifiers have in BiGG, VMH, KEGG or MetaCyc, so a group may be only a fragment of its pathway.

- H+ + Glyceraldehyde3-phosphate + Pyruvate -> CO2 + 1-deoxy-D-xylulose5-phosphate in the cytosol. 1-Deoxy-D-xylulose-5-phosphate pyruvate-lyase (carboxylating) (EC 2.2.1.7), encoded by smc00972. PROTEIN_ASSOCIATION:dxs;KEGG_RID:R05636;PROTEIN_CLASS:2.2.1.7
- ATP + Toxopyrimidine -> ADP + 4-Amino-5-phosphomethyl-2-methylpyrimidine in the cytosol. ATP:4-amino-5-hydroxymethyl-2-methylpyrimidine 5-phosphotransferase (EC 2.7.1.49), encoded by smb20962. PROTEIN_ASSOCIATION:thiD;KEGG_RID:R03471;PROTEIN_CLASS:2.7.1.49 Closed in the default model.
- ATP + 4-Amino-5-phosphomethyl-2-methylpyrimidine -> ADP + 4-Amino-2-methyl-5-diphosphomethylpyrimidine in the cytosol. ATP:4-amino-2-methyl-5-phosphomethylpyrimidine phosphotransferase (EC 2.7.4.7), encoded by smb20962. PROTEIN_ASSOCIATION:thiD;KEGG_RID:R04509;PROTEIN_CLASS:2.7.4.7 Closed in the default model.
- H+ + 4-Methyl-5--2-phosphoethyl-thiazole + 4-Amino-2-methyl-5-diphosphomethylpyrimidine -> PPi + Thiamine phosphate in the cytosol. 2-Methyl-4-amino-5-hydroxymethylpyrimidine-diphosphate:4-methyl-5- (EC 2.5.1.3), encoded by smc03996 or smb20618. PROTEIN_ASSOCIATION:(thiE2 or thiE);KEGG_RID:R03223;PROTEIN_CLASS:2.5.1.3 Closed in the default model.
- ATP + Thiamine phosphate -> ADP + TPP in the cytosol. ATP:thiamin-phosphate phosphotransferase (EC 2.7.4.16), encoded by unknown gene. PROTEIN_ASSOCIATION:Unknown;KEGG_RID:R00617;PROTEIN_CLASS:2.7.4.16
- ATP + Thiamin <-> AMP + TPP in the cytosol. ATP:thiamin pyrophosphotransferase (EC 2.7.6.2), encoded by smc03867. PROTEIN_ASSOCIATION:smc03867;KEGG_RID:R00619;PROTEIN_CLASS:2.7.6.2

Genes: smc00972, smb20962, smc03996, smb20618, smc03867

Subsystem: Thiamine metabolism